One subsystem of BiGGr 562_28729, a genome-scale metabolic model of Escherichia coli (genome 562.28729): 18 reactions and 21 genes.
The model file names no subsystems; reactions are grouped by the subsystem or pathway that their identifiers have in BiGG, VMH, KEGG or MetaCyc, so a group may be only a fragment of its pathway.

- NAD(1-) + L-threonine zwitterion -> L-2-amino-3-oxobutanoic acid + hydron + NADH(2-) in the cytosol. L-threonine dehydrogenase (EC 1.1.1.103), encoded by BAIKNLFN_00418 or BAIKNLFN_00387 or BAIKNLFN_00731. Rhea 13161.
- acetyl-CoA(4-) + glycine <-> L-2-amino-3-oxobutanoic acid + coenzyme A(4-) in the cytosol. glycine C-acetyltransferase (EC 2.3.1.29, 2.3.1.37), encoded by BAIKNLFN_05395. Rhea 20736.
- (S)-2-hydroxyglutarate(2-) + NAD(1-) <-> 2-oxoglutarate(2-) + hydron + NADH(2-) in the cytosol. (S)-alpha-hydroxyglutarate dehydrogenase (EC 1.1.1.272, 1.1.1.399, 1.1.1.), encoded by BAIKNLFN_05309. Rhea 57172.
- NAD(1-) + (R)-2-hydroxyglutarate(2-) <-> 2-oxoglutarate(2-) + hydron + NADH(2-) in the cytosol. (R)-alpha-hydroxyglutarate dehydrogenase, encoded by BAIKNLFN_05309. Rhea 49612.
- NADP(3-) + L-serine <-> L-3-oxoalanine zwitterion + hydron + NADPH(4-) in the cytosol. L-serine dehydrogenase (EC 1.1.1.276), encoded by BAIKNLFN_03369. Rhea 21596.
- NADP(3-) + D-serine <-> L-3-oxoalanine zwitterion + hydron + NADPH(4-) in the cytosol. D-serine dehydrogenase, encoded by BAIKNLFN_03369. Rhea 30107.
- ATP(4-) + D-glycerate -> 2-phosphonato-D-glycerate(3-) + ADP(3-) + hydron in the cytosol. glycerate kinase (EC 2.7.1.165, 2.7.1.31), encoded by BAIKNLFN_05537. Rhea 27377.
- H2O + O-phosphonato-L-serine(2-) -> phosphate + L-serine in the periplasm. phospho-L-serine phosphatase (periplasmic) (EC 3.1.3.3), encoded by BAIKNLFN_01021 or BAIKNLFN_01873. Rhea 21208.
- H2O + dioxygen + sarcosine -> formaldehyde + glycine + hydrogen peroxide in the cytosol. sarcosine oxidase (EC 1.5.3.1), encoded by BAIKNLFN_02828. Rhea 13313.
- L-serine + (6S)-5,6,7,8-tetrahydrofolate(2-) <-> glycine + H2O + (6R)-5,10-methylenetetrahydrofolate(2-) in the cytosol. glycine hydroxymethyltransferase, reversible (EC 2.1.2.1), encoded by BAIKNLFN_04879. Rhea 15481.
- 4-hydroxy-L-threonine <-> (Z)-1,2-ethenediol + glycine in the cytosol. 4-hydroxy-L-threonine aldolase, encoded by BAIKNLFN_02473.
- 3-(1H-indol-3-yl)-2-(methylamino)propanoic acid + H2O + dioxygen -> formaldehyde + hydrogen peroxide + L-tryptophan zwitterion in the cytosol. N-methyltryptophan oxidase (EC 1.5.3.2), encoded by BAIKNLFN_02828.
- 3-phosphonato-D-glycerate(3-) + NAD(1-) -> 3-phosphonatooxypyruvate(3-) + hydron + NADH(2-) in the cytosol. phosphoglycerate dehydrogenase (EC 1.1.1.95), encoded by BAIKNLFN_05309. Rhea 12641.
- 3-phosphonatooxypyruvate(3-) + L-glutamate(1-) -> 2-oxoglutarate(2-) + O-phosphonato-L-serine(2-) in the cytosol. phosphoserine transaminase (EC 2.6.1.52), encoded by BAIKNLFN_02510. Rhea 14329.
- H2O + O-phosphonato-L-serine(2-) -> phosphate + L-serine in the cytosol. phosphoserine phosphatase (L-serine) (EC 3.1.3.3), encoded by BAIKNLFN_01448. Rhea 21208.
- L-serine -> ammonium + pyruvate in the cytosol. L-serine deaminase (EC 4.3.1.15, 4.3.1.17, 4.3.1.19), encoded by BAIKNLFN_05527 or BAIKNLFN_03908 or BAIKNLFN_05168 or BAIKNLFN_00526 or BAIKNLFN_05532. Rhea 19169.
- D-serine -> ammonium + pyruvate in the cytosol. D-serine deaminase (EC 4.3.1.18), encoded by BAIKNLFN_04700. Rhea 13977.
- (S)-2-hydroxyglutarate(2-) + dioxygen -> 2-oxoglutarate(2-) + hydrogen peroxide in the cytosol. S-2-hydroxyglutarate oxidase, encoded by BAIKNLFN_05022. Rhea 27662.

Subsystem: Glycine and Serine Metabolism